Reactions with no subsystem in Achromobacter xylosoxidans
Subsystem of Achromobacter xylosoxidans PCF1_G1423 (cristalzucsd/Achromobacter_xylosoxidans), a genome-scale metabolic model of Achromobacter xylosoxidans. It holds 19 reactions and 10 genes.

1. Superoxide dismutase (SPODMpp), EC 1.15.1.1
   2 H+ + 2 Superoxide anion → O2 + Hydrogen peroxide  (periplasm)
   Genes: fig|222.448.peg.1664 or fig|222.448.peg.1665 or fig|222.448.peg.2208 or fig|222.448.peg.3768
   Rhea 20696, 20699; KEGG R00275; MetaNetX MNXR104498

2. DsbC:glutathione thiotransferase (DSBCGT)
   Protein disulfide isomerase II (oxidized) + 2 Reduced glutathione → Protein disulfide isomerase II (reduced) + Oxidized glutathione  (periplasm)
   Genes: fig|222.448.peg.4984
   MetaNetX MNXR97793

3. NADH peroxidase (NADHPO), EC 1.11.1.1
   H+ + Hydrogen peroxide + NADH → NAD+ + 2 H2O  (cytoplasm)
   Genes: fig|222.448.peg.3286
   Rhea 18510, 18511; KEGG R00090; MetaNetX MNXR101879

4. Aminopeptidase (AMPEP42)
   H2O + L alanylglycine ⇌ L-Alanine + Glycine  (cytoplasm)

5. E. coli biomass objective function (iML1515) - core - with 75.37 GAM estimate (BIOMASS_core)
   0.000714625 10-Formyltetrahydrofolate [cytoplasm] + 0.000714625 Pyridoxal 5'-phosphate [cytoplasm] + 0.000492846 Two disacharide linked murein units, tripeptide crosslinked tetrapeptide (A2pm->D-ala) (middle of chain) [periplasm] + 0.192098 L-Threonine [cytoplasm] + 0.000714625 Reduced glutathione [cytoplasm] + 0.000714625 Thiamine diphosphate [cytoplasm] + 0.000255337 Nickel [cytoplasm] + 0.000546247 Manganese [cytoplasm] + 2.24322e-05 Molybdopterin guanine dinucleotide [cytoplasm] + 0.000714625 Siroheme [cytoplasm] + 0.279582 L-Serine [cytoplasm] + 0.176177 CTP [cytoplasm] + 0.000894083 Acetyl-CoA [cytoplasm] + 0.237993 L-Arginine [cytoplasm] + 0.315858 L-Aspartate [cytoplasm] + 0.00109567 Two linked disacharide tripeptide murein units (uncrosslinked, middle of chain) [periplasm] + 0.000714625 5-Methyltetrahydrofolate [cytoplasm] + 0.00586762 NAD+ [cytoplasm] + 0.00685773 Magnesium [cytoplasm] + 0.438244 L-Methionine [cytoplasm] + 0.010287 Ammonium [cytoplasm] + 0.000714625 Chorismate [cytoplasm] + 0.000269566 Zinc [cytoplasm] + 0.000714625 Ubiquinol-8 [cytoplasm] + 0.550902 L-Tyrosine [cytoplasm] + 0.0116256 L-Cysteine [cytoplasm] + 0.000714625 S-Adenosyl-L-methionine [cytoplasm] + 0.280834 L-Tryptophan [cytoplasm] + 0.111063 L-Lysine [cytoplasm] + 75.4606 ATP [cytoplasm] + 0.000714625 5,6,7,8-Tetrahydrofolate [cytoplasm] + 0.0197853 DTTP [cytoplasm] + 0.126409 Phosphatidylethanolamine (dihexadecanoyl, n-C16:0) [periplasm] + 0.0303372 Phosphatidylglycerol (dihexadecanoyl, n-C16:0) [periplasm] + 0.302691 Glycogen [cytoplasm] + 0.0417704 DCTP [cytoplasm] + 0.00842653 Cardiolipin (tetrahexadecanoyl, n-C16:0) [periplasm] + 0.000282021 Cardiolipin (tetraoctadec-11-enoyl, n-C18:1) [periplasm] + 0.00423127 Phosphatidylethanolamine (dioctadec-11-enoyl, n-C18:1) [periplasm] + 1.97629e-05 Co2+ [cytoplasm] + 0.0834495 UTP [cytoplasm] + 0.154303 Potassium [cytoplasm] + 0.00530832 Fe2+ [cytoplasm] + 0.0197611 DATP [cytoplasm] + 0.00143246 NADP+ [cytoplasm] + 0.169985 L-Glutamate [cytoplasm] + 0.385286 L-Isoleucine [cytoplasm] + 0.000714625 Heme O [cytoplasm] + 0.00438347 Two linked disacharide tetrapeptide murein units (uncrosslinked, middle of chain) [periplasm] + 0.0839953 L-Glutamine [cytoplasm] + 0.00101551 Phosphatidylglycerol (dioctadec-11-enoyl, n-C18:1) [periplasm] + 0.00617235 Iron (Fe3+) [cytoplasm] + 2.24322e-05 Molybdopterin cytosine dinucleotide [cytoplasm] + 0.166992 L-Alanine [cytoplasm] + 0.537977 L-Phenylalanine [cytoplasm] + 0.000714625 5,10-Methylenetetrahydrofolate [cytoplasm] + 0.000560476 Copper [cytoplasm] + 0.000176253 Undecaprenyl diphosphate [cytoplasm] + 0.0152015 KDO(2)-lipid IV(A) [extracellular] + 70.457 H2O [cytoplasm] + 0.00411464 Calcium [cytoplasm] + 0.0813022 Glycine [cytoplasm] + 9.93425e-05 Malonyl CoA [cytoplasm] + 0.00443805 Two disacharide linked murein units, tetrapeptide corsslinked tetrapeptide (A2pm->D-ala) (middle of chain) [periplasm] + 0.00411464 Chloride [cytoplasm] + 0.00802618 Phosphatidylethanolamine (dihexadec-9enoyl, n-C16:1) [periplasm] + 0.00822014 L-Histidine [cytoplasm] + 2.05534e-05 [2Fe-2S] iron-sulfur cluster [cytoplasm] + 0.000714625 Riboflavin [cytoplasm] + 0.00192628 Phosphatidylglycerol (dihexadec-9-enoyl, n-C16:1) [periplasm] + 0.00342926 Sulfate [cytoplasm] + 0.106617 Putrescine [cytoplasm] + 0.17603 GTP [cytoplasm] + 6.4092e-06 Biotin [cytoplasm] + 0.000714625 Protoheme [cytoplasm] + 0.00107354 NADPH [cytoplasm] + 0.241178 L-Valine [cytoplasm] + 0.319096 L-Proline [cytoplasm] + 5.53361e-06 Molybdate [cytoplasm] + 0.000205534 [4Fe-4S] iron-sulfur cluster [cytoplasm] + 0.000144207 NADH [cytoplasm] + 0.00184585 CoA [cytoplasm] + 0.192098 L-Asparagine [cytoplasm] + 0.315858 L-Leucine [cytoplasm] + 0.00054824 Three disacharide linked murein units (tetrapeptide crosslinked tetrapeptide (A2pm->D-ala) & tetrapeptide corsslinked tetrapeptide (A2pm->D-ala)) (middle of chain) [periplasm] + 0.0417354 DGTP [cytoplasm] + 0.000714625 FAD [cytoplasm] + 0.000314051 Succinyl-CoA [cytoplasm] + 0.000535079 Cardiolipin (tetrahexadec-9-enoyl, n-C16:1) [periplasm] → 75.3772 H+ [cytoplasm] + 75.3772 ADP [cytoplasm] + 75.3741 Phosphate [cytoplasm] + 0.642056 Diphosphate [cytoplasm]

6. Aminopeptidase (AMPEP122)
   H2O + Ala Gln ⇌ L-Glutamine + L-Alanine  (cytoplasm)

7. Aminopeptidase (AMPEP52)
   H2O + Ala L glu L ⇌ L-Glutamate + L-Alanine  (cytoplasm)

8. Aminopeptidase (AMPEP72)
   H2O + Ala His ⇌ L-Alanine + L-Histidine  (cytoplasm)

9. Aminopeptidase (AMPEP62)
   H2O + Ala Leu ⇌ L-Alanine + L-Leucine  (cytoplasm)

10. Aminopeptidase (AMPEP22)
   H2O + Ala L Thr L ⇌ L-Threonine + L-Alanine  (cytoplasm)

11. Aminopeptidase (AMPEP142)
   H2O + Met L ala L ⇌ L-Methionine + L-Alanine  (cytoplasm)

12. E. coli biomass objective function (iML1515) - WT - with 75.37 GAM estimate (BIOMASS_WT)
   0.000223 10-Formyltetrahydrofolate [cytoplasm] + 0.000223 Pyridoxal 5'-phosphate [cytoplasm] + 0.000605 Two disacharide linked murein units, tripeptide crosslinked tetrapeptide (A2pm->D-ala) (middle of chain) [periplasm] + 0.246506 L-Threonine [cytoplasm] + 0.000223 Adenosylcobalamin [cytoplasm] + 0.000223 Reduced glutathione [cytoplasm] + 0.000223 Thiamine diphosphate [cytoplasm] + 0.000307 Nickel [cytoplasm] + 0.000658 Manganese [cytoplasm] + 7e-06 Molybdopterin guanine dinucleotide [cytoplasm] + 0.000223 Siroheme [cytoplasm] + 0.209684 L-Serine [cytoplasm] + 0.129799 CTP [cytoplasm] + 0.000279 Acetyl-CoA [cytoplasm] + 0.28742 L-Arginine [cytoplasm] + 0.234232 L-Aspartate [cytoplasm] + 0.001345 Two linked disacharide tripeptide murein units (uncrosslinked, middle of chain) [periplasm] + 0.000223 5-Methyltetrahydrofolate [cytoplasm] + 0.001787 NAD+ [cytoplasm] + 0.008253 Magnesium [cytoplasm] + 0.149336 L-Methionine [cytoplasm] + 0.012379 Ammonium [cytoplasm] + 0.000223 Chorismate [cytoplasm] + 0.000324 Zinc [cytoplasm] + 0.000223 Ubiquinol-8 [cytoplasm] + 0.133993 L-Tyrosine [cytoplasm] + 0.088988 L-Cysteine [cytoplasm] + 0.000223 S-Adenosyl-L-methionine [cytoplasm] + 0.055234 L-Tryptophan [cytoplasm] + 0.333448 L-Lysine [cytoplasm] + 75.5522 ATP [cytoplasm] + 0.000223 5,6,7,8-Tetrahydrofolate [cytoplasm] + 0.024805 DTTP [cytoplasm] + 0.044164 Phosphatidylethanolamine (dihexadecanoyl, n-C16:0) [periplasm] + 0.010599 Phosphatidylglycerol (dihexadecanoyl, n-C16:0) [periplasm] + 0.154187 Glycogen [cytoplasm] + 0.025612 DCTP [cytoplasm] + 0.002944 Cardiolipin (tetrahexadecanoyl, n-C16:0) [periplasm] + 0.00118 Cardiolipin (tetraoctadec-11-enoyl, n-C18:1) [periplasm] + 0.008151 Core oligosaccharide lipid A [extracellular] + 0.017704 Phosphatidylethanolamine (dioctadec-11-enoyl, n-C18:1) [periplasm] + 2.4e-05 Co2+ [cytoplasm] + 0.140101 UTP [cytoplasm] + 0.18569 Potassium [cytoplasm] + 0.006388 Fe2+ [cytoplasm] + 0.024805 DATP [cytoplasm] + 0.000112 NADP+ [cytoplasm] + 0.255712 L-Glutamate [cytoplasm] + 0.006744 Spermidine [cytoplasm] + 0.282306 L-Isoleucine [cytoplasm] + 0.000223 Heme O [cytoplasm] + 0.005381 Two linked disacharide tetrapeptide murein units (uncrosslinked, middle of chain) [periplasm] + 0.255712 L-Glutamine [cytoplasm] + 0.004249 Phosphatidylglycerol (dioctadec-11-enoyl, n-C18:1) [periplasm] + 0.007428 Iron (Fe3+) [cytoplasm] + 7e-06 Molybdopterin cytosine dinucleotide [cytoplasm] + 0.499149 L-Alanine [cytoplasm] + 0.180021 L-Phenylalanine [cytoplasm] + 0.000223 5,10-Methylenetetrahydrofolate [cytoplasm] + 0.000223 2-Demethylmenaquinol 8 [cytoplasm] + 0.000674 Copper [cytoplasm] + 3e-06 Lipoate (protein bound) [cytoplasm] + 5.5e-05 Undecaprenyl diphosphate [cytoplasm] + 70.0288 H2O [cytoplasm] + 0.004952 Calcium [cytoplasm] + 0.595297 Glycine [cytoplasm] + 3.1e-05 Malonyl CoA [cytoplasm] + 0.005448 Two disacharide linked murein units, tetrapeptide corsslinked tetrapeptide (A2pm->D-ala) (middle of chain) [periplasm] + 0.000223 Menaquinol 8 [cytoplasm] + 0.004952 Chloride [cytoplasm] + 0.03435 Phosphatidylethanolamine (dihexadec-9enoyl, n-C16:1) [periplasm] + 0.092056 L-Histidine [cytoplasm] + 2.5e-05 [2Fe-2S] iron-sulfur cluster [cytoplasm] + 0.000223 Riboflavin [cytoplasm] + 0.008244 Phosphatidylglycerol (dihexadec-9-enoyl, n-C16:1) [periplasm] + 0.004126 Sulfate [cytoplasm] + 0.03327 Putrescine [cytoplasm] + 0.209121 GTP [cytoplasm] + 2e-06 Biotin [cytoplasm] + 0.000223 Protoheme [cytoplasm] + 0.000335 NADPH [cytoplasm] + 0.411184 L-Valine [cytoplasm] + 0.214798 L-Proline [cytoplasm] + 7e-06 Molybdate [cytoplasm] + 0.000248 [4Fe-4S] iron-sulfur cluster [cytoplasm] + 4.5e-05 NADH [cytoplasm] + 0.000168 CoA [cytoplasm] + 0.234232 L-Asparagine [cytoplasm] + 0.437778 L-Leucine [cytoplasm] + 0.000223 Enterochelin [cytoplasm] + 0.000673 Three disacharide linked murein units (tetrapeptide crosslinked tetrapeptide (A2pm->D-ala) & tetrapeptide corsslinked tetrapeptide (A2pm->D-ala)) (middle of chain) [periplasm] + 0.025612 DGTP [cytoplasm] + 0.000223 FAD [cytoplasm] + 9.8e-05 Succinyl-CoA [cytoplasm] + 0.00229 Cardiolipin (tetrahexadec-9-enoyl, n-C16:1) [periplasm] → 75.3772 H+ [cytoplasm] + 75.3772 ADP [cytoplasm] + 75.3732 Phosphate [cytoplasm] + 0.749831 Diphosphate [cytoplasm]

13. Aminopeptidase (AMPEP92)
   H2O + Gly Met ⇌ L-Methionine + Glycine  (cytoplasm)

14. Aminopeptidase (AMPEP32)
   H2O + Gly Gln ⇌ L-Glutamine + Glycine  (cytoplasm)

15. DsbD reductase (DSBDR)
   Fused thiol:disulfide interchange protein (oxidized) + Reduced thioredoxin → Fused thiol:disulfide interchange protein (reduced) + Oxidized thioredoxin  (cytoplasm)
   Genes: fig|222.448.peg.46 and fig|222.448.peg.4417
   MetaNetX MNXR97794

16. Glutaredoxin reductase (GRXR), EC 1.8.4.2
   2 Reduced glutathione + Glutaredoxin (oxidized) → Glutaredoxin (reduced) + Oxidized glutathione  (cytoplasm)
   Genes: fig|222.448.peg.4417
   MetaNetX MNXR100431

17. DsbG:glutathione thiotransferase (DSBGGT)
   Periplasmic disulfide isomerase/thiol-disulphide oxidase (oxidized) + 2 Reduced glutathione → Oxidized glutathione + Periplasmic disulfide isomerase/thiol-disulphide oxidase (reduced)  (periplasm)
   Genes: fig|222.448.peg.3572
   MetaNetX MNXR97795

18. Pyruvate oximation (PYROXIMA)
   Pyruvate + H+ + Hydroxylamine → H2O + Pyruvic oxime  (periplasm)
   Genes: none (spontaneous)

19. Pyruvic oxime dioxygenase (POD)
   O2 + Pyruvic oxime → Pyruvate + 2 H+ + Nitrite  (periplasm)
   Genes: fig|222.448.peg.447